Valine, leucine, and isoleucine metabolism in Escherichia coli E2348 69
Subsystem of AGORA2 Escherichia coli E2348 69, a genome-scale metabolic model of Escherichia coli E2348 69, version 2.01. It holds 32 reactions and 38 genes.

- 2 isobutyryl-CoA(4-) + O2 => 2 2-Methylprop-2-enoyl-CoA + 2 H2O in the cytosol. acyl-CoA dehydrogenase (Isobutiryl-CoA) (EC 1.3.8.1), encoded by L890_RS09165. MetaNetX MNXR428.
- L-leucine <=> (3R)-beta-Leucine in the cytosol. (2S)-alpha-Leucine 2,3-aminomutase, encoded by WP_001298341.1 or L890_RS20710.
- (R)-2,3-Dihydroxy-3-methylbutanoate => 3-methyl-2-oxobutanoate + H2O in the cytosol. dihydroxy-acid dehydratase (2,3-dihydroxy-3-methylbutanoate) (EC 4.2.1.9), encoded by 216593.1.4578.peg. MetaNetX MNXR68691.
- 3-Carboxy-3-hydroxy-4-methylpentanoate + CoA + H+ <=> 3-methyl-2-oxobutanoate + Acetyl-CoA + H2O in the cytosol. 3-methyl-2-oxobutanoate synthase (EC 2.3.3.13, 4.1.3.12), encoded by 216593.1.3498.peg. MetaNetX MNXR3135.
- 2-Oxoglutarate + L-valine <=> 3-methyl-2-oxobutanoate + L-glutamate in the cytosol. Valine Transaminase (EC 2.6.1.42, 2.6.1.6), encoded by 216593.1.4577_18.peg. KEGG R01214; MetaNetX MNXR96230.
- Pyruvate + L-valine <=> 3-methyl-2-oxobutanoate + L-alanine in the cytosol. Valine-pyruvate aminotransferase, reversible (EC 2.6.1.66), encoded by 216593.1.4313.peg. MetaNetX MNXR5342.
- 2-Oxoglutarate + L-isoleucine <=> 3-methyl-2-oxopentanoate + L-glutamate in the cytosol. Isoleucine Transaminase (EC 2.6.1.42), encoded by 216593.1.4577_18.peg. Rhea 24804; KEGG R02199; MetaNetX MNXR96228.
- 3-methyl-2-oxopentanoate + CoA + NAD+ => 2-methylbutanoyl-CoA(4-) + CO2 + NADH in the cytosol. 2-oxoisovalerate dehydrogenase (acylating; 3-methyl-2-oxopentanoate) (EC 1.2.1.25), no gene assigned. MetaNetX MNXR79602.
- 2 2-methylbutanoyl-CoA(4-) + O2 => 2 2-methylcrotonoyl-CoA(4-) + 2 H2O in the cytosol. (S)-2-methylbutanoyl-CoA:oxygen 2,3-oxidoreductase (EC 1.3.8.1), encoded by L890_RS09165. MetaNetX MNXR79601.
- 2-Oxoglutarate + L-leucine <=> 4-methyl-2-oxopentanoate + L-glutamate in the cytosol. Leucine Transaminase (EC 2.6.1.42, 2.6.1.6, 2.6.1.67), encoded by 216593.1.4577_18.peg. Rhea 18324; KEGG R01090; MetaNetX MNXR96229.
- 4-methyl-2-oxopentanoate + CoA + NAD+ <=> CO2 + Isovaleryl-CoA + NADH in the cytosol. 2-oxoisovalerate dehydrogenase (acylating; 4-methyl-2-oxopentaoate) (EC 1.2.1.25), no gene assigned. MetaNetX MNXR3955.
- 3-hydroxy-2-methylpropanoate + NAD+ => 2-methyl-3-oxopropanoate + H+ + NADH in the cytosol. 3 hydroxyisobutyrate dehydrogenase (EC 1.1.1.31), encoded by L890_RS11000 or L890_RS20350. MetaNetX MNXR2960.
- D-erythro-3-Methylmalate + NAD+ => 2-Oxobutanoate + CO2 + NADH in the cytosol. (2R,3S)-3-methylmalate:NAD+ oxidoreductase, encoded by 216593.1.3499.peg.
- 2-Oxobutanoate + Hydroxy ethyl Thiamin diphosphate <=> (S)-2-Aceto-2-hydroxybutanoate + Thiamine diphosphate in the cytosol. (S)-2-Aceto-2-hydroxybutanoate pyruvate-lyase (carboxylating) (EC 2.2.1.6), encoded by 216593.1.3494_7.peg or 216593.1.3495_6.peg or 216593.1.4480_7.peg or 216593.1.4481_6.peg or 216593.1.4575_6.peg or 216593.1.4576_7.peg. MetaNetX MNXR79679.
- (S)-2-Aceto-2-hydroxybutanoate <=> (R)-3-Hydroxy-3-methyl-2-oxopentanoate in the cytosol. (S)-2-Aceto-2-hydroxybutanoate isomerase (EC 1.1.1.86, 5.4.99.3), encoded by (WP_001296589.1 or L890_RS06265) or (L890_RS06265 or WP_001296589.1). MetaNetX MNXR76597.
- (R)-2,3-Dihydroxy-3-methylpentanoate + NADP+ <=> (R)-3-Hydroxy-3-methyl-2-oxopentanoate + H+ + NADPH in the cytosol. (R)-2,3-Dihydroxy-3-methylpentanoate:NADP+ oxidoreductase (EC 1.1.1.86), encoded by (WP_001296589.1 or L890_RS06265) or (WP_001296589.1 or L890_RS06265). MetaNetX MNXR83171.
- (S)-2-Aceto-2-hydroxybutanoate + H+ + NADPH <=> (R)-2,3-Dihydroxy-3-methylpentanoate + NADP+ in the cytosol. ketol-acid reductoisomerase (2-Acetolactate) (EC 1.1.1.86), encoded by 216593.1.4581.peg.
- (R)-2,3-Dihydroxy-3-methylpentanoate => 3-methyl-2-oxopentanoate + H2O in the cytosol. Dihydroxy-acid dehydratase (2,3-dihydroxy-3-methylpentanoate) (EC 4.2.1.9), encoded by 216593.1.4578.peg. MetaNetX MNXR79704.
- H+ + Pyruvate + Thiamine diphosphate => CO2 + Hydroxy ethyl Thiamin diphosphate in the cytosol. pyruvatethiamin diphosphate acetaldehydetransferase (EC 2.2.1.6), encoded by ((L890_RS06295 or L890_RS09835 or L890_RS07830) and (L890_RS07825 or L890_RS06290 or L890_RS09840 or WP_001252744.1)) or (L890_RS07650 or WP_000003820.1) or (WP_000168501.1 or WP_000751610.1). MetaNetX MNXR73600.
- (S)-2-Acetolactate + Thiamine diphosphate <=> Hydroxy ethyl Thiamin diphosphate + Pyruvate in the cytosol. 2-Acetolactate pyruvate-lyase (carboxylating) (EC 2.2.1.6), encoded by 216593.1.3494_7.peg or 216593.1.3495_6.peg or 216593.1.4480_7.peg or 216593.1.4481_6.peg or 216593.1.4575_6.peg or 216593.1.4576_7.peg. MetaNetX MNXR70454.
- H+ + 2 Pyruvate => (S)-2-Acetolactate + CO2 in the cytosol. acetolactate synthase (EC 2.2.1.6), encoded by WP_000751610.1 or WP_000168501.1. MetaNetX MNXR68259.
- (S)-2-Acetolactate <=> 2-Oxo-3-hydroxyisovalerate in the cytosol. (S)-2-Acetolactate isomerase (EC 5.4.99.3, 1.1.1.86), encoded by 216593.1.4581.peg. MetaNetX MNXR74397.
- (R)-2,3-Dihydroxy-3-methylbutanoate + NADP+ <=> 2-Oxo-3-hydroxyisovalerate + H+ + NADPH in the cytosol. ketol-acid reductoisomerase (2,3-dihydroxy-3-methylbutanoate) (EC 1.1.1.86), encoded by 216593.1.4581.peg. MetaNetX MNXR74267.
- (R)-2,3-Dihydroxy-3-methylbutanoate + NADP+ <=> (S)-2-Acetolactate + H+ + NADPH in the cytosol. ketol-acid reductoisomerase (2,3-dihydroxy-3-methylbutanoate) (EC 1.1.1.86), encoded by 216593.1.4581.peg. MetaNetX MNXR69294.
- S-Acetyldihydrolipoamide + Thiamine diphosphate => Hydroxy ethyl Thiamin diphosphate + lipoamide in the cytosol. Lipoamide synthase (EC 1.2.4.1), encoded by WP_000003820.1 or L890_RS07650. MetaNetX MNXR79609.
- 3-Carboxy-2-hydroxy-4-methylpentanoate + NAD+ <=> 3-Carboxy-4-methyl-2-oxopentanoate + H+ + NADH in the cytosol. 3-isopropylmalate dehydrogenase (EC 1.1.1.85), encoded by 216593.1.3499.peg. MetaNetX MNXR3132.
- 3-Carboxy-4-methyl-2-oxopentanoate + H+ => 4-methyl-2-oxopentanoate + CO2 in the cytosol. 2-Oxo-4-methyl-3-carboxypentanoate decarboxylation (EC 1.1.1.85), no gene assigned. MetaNetX MNXR3962.
- 3-Carboxy-2-hydroxy-4-methylpentanoate <=> 2-Isopropylmaleate + H2O in the cytosol. 3-isopropylmalate dehydratase (EC 4.2.1.33), encoded by 216593.1.3500_15.peg or 216593.1.3501_16.peg. MetaNetX MNXR3134.
- 2-Isopropylmaleate + H2O <=> 3-Carboxy-3-hydroxy-4-methylpentanoate in the cytosol. 2-isopropylmalate hydratase (EC 4.2.1.33), encoded by 216593.1.3500_15.peg or 216593.1.3501_16.peg. MetaNetX MNXR3133.
- 2-methylacetoacetyl-CoA(4-) + CoA => Acetyl-CoA + Propanoyl-CoA in the cytosol. 2-Methylacetyl-CoA thiolase (EC 2.3.1.16), encoded by L890_RS10995 or WP_000531916.1 or WP_000438704.1 or L890_RS20920 or L890_RS20345. MetaNetX MNXR342.
- L-erythro-3-Methylmalyl-CoA <=> H2O + H+ + Mesaconyl-CoA in the cytosol. (2R,3S)-2-methylmalyl-CoA hydro-lyase (2-methylfumaryl-CoA-forming), encoded by L890_RS11000 or L890_RS20350.
- CoA + NAD+ + Propanal => H+ + NADH + Propanoyl-CoA in the cytosol. methylmalonate-semialdehyde dehydrogenase (propanol) (EC 1.2.1.27), encoded by L890_RS07025. MetaNetX MNXR3606.

Genes: WP_001296589.1, L890_RS06265, 216593.1.3498.peg, 216593.1.3494_7.peg, 216593.1.3495_6.peg, 216593.1.4480_7.peg, 216593.1.4481_6.peg, 216593.1.4575_6.peg, 216593.1.4576_7.peg, WP_000751610.1, WP_000168501.1, L890_RS06295, L890_RS09835, L890_RS07830, L890_RS07825, L890_RS06290, L890_RS09840, WP_001252744.1, L890_RS07650, WP_000003820.1, L890_RS09165, 216593.1.4581.peg, WP_001298341.1, L890_RS20710, 216593.1.4578.peg, L890_RS11000, L890_RS20350, 216593.1.4577_18.peg, 216593.1.3499.peg, 216593.1.3500_15.peg, 216593.1.3501_16.peg, L890_RS10995, WP_000531916.1, WP_000438704.1, L890_RS20920, L890_RS20345, L890_RS07025, 216593.1.4313.peg